Cardiolipin Biosynthesis CL(15:1(11Z)/15:1(9Z)/20:0/20:1(13Z)) (PW012009)

Organism: Saccharomyces cerevisiae S288C
Source: YMDB

Proteins
Probable 1-acyl-sn-glycerol-3-phosphate acyltransferase (SLC1, YDL052C, P33333); Glycerol-3-phosphate O-acyltransferase 1 (GPT1, YBL011W, P32784); Glycerol-3-phosphate O-acyltransferase 2 (GPT2, YKR067W, P36148); Lysophospholipid acyltransferase (ALE1, YOR175C, Q08548); CDP-diacylglycerol--glycerol-3-phosphate 3-phosphatidyltransferase (PGS1, YCL004W, P25578); Phosphatidate cytidylyltransferase (CDS1, YBR029C, P38221); Cardiolipin synthase (CRD1, YDL142C, Q07560); Lipase 5 (TGL5, YOR081C, Q12043); Lipase 4 (TGL4, YKR089C, P36165); Phosphatidylglycerophosphatase GEP4, mitochondrial (GEP4, YHR100C, P38812); Taz1p (N1NWI7); Cld1p (N1P9W4); Mitochondrial distribution and morphology protein 35 (MDM35, YKL053C-A, O60200); Mitochondrial distribution and morphology protein 10 (MDM10, YAL010C, P18409); Maintenance of mitochondrial morphology protein 1 (MMM1, YLL006W, P41800); Mitochondrial distribution and morphology protein 34 (MDM34, YGL219C, P53083); Phosphatidate cytidylyltransferase, mitochondrial (TAM41, YGR046W, P53230); Protein UPS1, mitochondrial (UPS1, YLR193C, Q05776); Lysophosphatidic acid:oleoyl-CoA acyltransferase 1 (LOA1, YPR139C, Q06508); Mitochondrial distribution and morphology protein 12 (MDM12, YOL009C, Q92328)

Metabolites
Coenzyme A; Glycerol 3-phosphate; Pyrophosphate; LPA(16:0/0:0); Cytidine triphosphate; Palmityl-CoA; Dihydroxyacetone phosphate; Cytidine monophosphate; NADPH; NADP; hexadec-2-enoyl-CoA; palmitoyl-CoA; hydron; water; phosphate; PA(16:0/16:1(9Z)); CL(15:1(11Z)/15:1(9Z)/20:0/20:1(13Z)); 1-MLCL(0:0/16:0/16:0/16:0); 2-MLCL(16:0/16:0/16:0/0:0); CDP-DG(15:1(11Z)/15:1(9Z)); CDP-DG(20:0/20:1(13Z)); PA(15:1(11Z)/15:1(9Z)); PGP(15:1(11Z)/15:1(9Z)); PG(15:1(11Z)/15:1(9Z)); Glycerone phosphate

Reactions of these enzymes among the pathway's metabolites
1. PA(15:1(11Z)/15:1(9Z)) + Hydrogen Ion + Cytidine triphosphate => Pyrophosphate + CDP-DG(15:1(11Z)/15:1(9Z)); enzyme: Phosphatidate cytidylyltransferase (CDS1), Phosphatidate cytidylyltransferase, mitochondrial (TAM41)
2. CDP-DG(15:1(11Z)/15:1(9Z)) + Glycerol 3-phosphate => PGP(15:1(11Z)/15:1(9Z)) + Hydrogen Ion + Cytidine monophosphate; enzyme: CDP-diacylglycerol--glycerol-3-phosphate 3-phosphatidyltransferase (PGS1)
3. PGP(15:1(11Z)/15:1(9Z)) + Water => Phosphate + PG(15:1(11Z)/15:1(9Z)); enzyme: Phosphatidylglycerophosphatase GEP4, mitochondrial (GEP4)
4. PG(15:1(11Z)/15:1(9Z)) + CDP-DG(20:0/20:1(13Z)) => Cytidine monophosphate + Hydrogen Ion + CL(15:1(11Z)/15:1(9Z)/20:0/20:1(13Z)); enzyme: Cardiolipin synthase (CRD1)
5. CL(15:1(11Z)/15:1(9Z)/20:0/20:1(13Z)) => 1-MLCL(0:0/16:0/16:0/16:0); enzyme: Cld1p (N1P9W4)
6. 2-MLCL(16:0/16:0/16:0/0:0) => CL(15:1(11Z)/15:1(9Z)/20:0/20:1(13Z)); enzyme: Taz1p (N1NWI7)